KBase model GCF_000317105.1: Streptomycin biosynthesis
Organism: Oxynema acuminatum PCC 6304
6 reactions and 11 genes.
The model file names no subsystems; reactions are grouped by the subsystem or pathway that their identifiers have in BiGG, VMH, KEGG or MetaCyc, so a group may be only a fragment of its pathway.

reaction | equation | compartment | EC | gene rule | PMID
dTTP:alpha-D-glucose-1-phosphate thymidylyltransferase | Glucose-1-phosphate + TTP <-> PPi + dTDPglucose | cytosol | 2.7.7.24 | OSCIL6304_RS02525 | -
dTDPglucose 4,6-hydro-lyase | dTDPglucose -> H2O + dTDP-4-oxo-6-deoxy-D-glucose | cytosol | 4.2.1.46 | OSCIL6304_RS08820 and OSCIL6304_RS17395 | -
dTDP-4-dehydro-6-deoxy-D-glucose 3,5-epimerase | dTDP-4-oxo-6-deoxy-D-glucose <-> dTDP-4-oxo-L-rhamnose | cytosol | 5.1.3.13 | OSCIL6304_RS02535 and OSCIL6304_RS02630 and OSCIL6304_RS17420 | -
dTDP-6-deoxy-L-mannose:NADP+ 4-oxidoreductase | NADP + dTDP-rhamnose <-> NADPH + H+ + dTDP-4-oxo-L-rhamnose | cytosol | 1.1.1.133 | OSCIL6304_RS07205 and OSCIL6304_RS02530 | -
1D-myo-Inositol 3-phosphate phosphohydrolase | H2O + Inositol 3-phosphate -> Phosphate + L-Inositol | cytosol | 3.1.3.25 | OSCIL6304_RS06685 | -
ATP:D-glucose 6-phosphotransferase | ATP + D-Glucose <-> ADP + H+ + D-glucose-6-phosphate | cytosol | 2.7.1.1, 2.7.1.2 | OSCIL6304_RS29680 and OSCIL6304_RS18885 | -